Transport, flagella in Chlamydomonas reinhardtii
Subsystem of model_alt (HerbertYao/algal-pcFBA), a genome-scale metabolic model of Chlamydomonas reinhardtii. It holds 7 reactions and 5 genes.

- NADPH [cytosol] <-> NADPH [flagellum]. NADPH transport, flagella, no gene assigned.
- NADP+ [cytosol] <-> NADP+ [flagellum]. NADP transport, flagella, no gene assigned.
- Oxaloacetate [cytosol] <-> Oxaloacetate [flagellum]. oxaloacetate transport via diffusion, flagellum (EC 5.3.2.2), no gene assigned.
- beta-D-Fructose 1,6-bisphosphate [cytosol] <-> beta-D-Fructose 1,6-bisphosphate [flagellum]. fdp transport, flagellar, no gene assigned.
- H2O [cytosol] + 4.2735 enzyme_H2Otf [cytosol] <-> H2O [flagellum] + 4.2735 enzyme_H2Otf_rev [cytosol]. H2O periplasm transport, encoded by Cre12.g549300.t1.2 or Cre17.g711250.t1.2.
- H+ [cytosol] + Phosphate [cytosol] + 4.2735 enzyme_PItf [cytosol] <-> H+ [flagellum] + Phosphate [flagellum] + 4.2735 enzyme_PItf_rev [cytosol]. Phosphate transport, periplasm, encoded by Cre16.g686750.t1.2 or Cre16.g686850.t1.2 or Cre02.g075050.t1.2.
- Pyruvate [cytosol] <-> Pyruvate [flagellum]. pyruvate transport by free diffusion, flagellar, no gene assigned.

Genes: Cre12.g549300.t1.2, Cre17.g711250.t1.2, Cre16.g686750.t1.2, Cre16.g686850.t1.2, Cre02.g075050.t1.2